HOT1A3_NCBI_EC_numbers_nogap_model_SEED_model (wosnat/HOT1A3-model): Alanine, aspartate and glutamate metabolism
Organism: an organism or community that the file does not name
14 reactions and 14 genes.
The model file names no subsystems; reactions are grouped by the subsystem or pathway that their identifiers have in BiGG, VMH, KEGG or MetaCyc, so a group may be only a fragment of its pathway.

1. N-Acetyl-L-aspartate amidohydrolase (rxn00345_c0), EC 3.5.1.15
   H2O + N-Acetyl-L-aspartate <=> Acetate + L-Aspartate  (cytosol_0)
   Genes: ACZ81_RS14715

2. L-Aspartic acid:oxygen oxidoreductase (deaminating) (rxn00262_c0), EC 1.4.3.16, 1.4.3.2
   H2O + O2 + L-Aspartate => NH3 + H2O2 + Oxaloacetate  (cytosol_0)
   Genes: ACZ81_RS13140

3. L-aspartate:L-glutamine amido-ligase (AMP-forming) (rxn00416_c0), EC 6.3.5.4
   H2O + ATP + L-Aspartate + L-Glutamine => PPi + AMP + L-Glutamate + 2 H+ + L-Asparagine  (cytosol_0)
   Genes: ACZ81_RS13800 or ACZ81_RS06050

4. L glutamine D fructose 6 phosphate isomerase deaminating (rxn00555_c0), EC 2.6.1.16
   L-Glutamine + D-fructose-6-phosphate <=> L-Glutamate + D-Glucosamine phosphate  (cytosol_0)
   Genes: ACZ81_RS18845

5. L-Glutamate:NAD+ oxidoreductase (deaminating) (rxn00182_c0), EC 1.4.1.2, 1.4.1.3, 1.4.1.4
   H2O + NAD + L-Glutamate <=> NADH + NH3 + 2-Oxoglutarate + H+  (cytosol_0)
   Genes: ACZ81_RS09420

6. L-Glutamate:NADP+ oxidoreductase (deaminating) (rxn00184_c0), EC 1.4.1.3, 1.4.1.4
   H2O + NADP + L-Glutamate <=> NADPH + NH3 + 2-Oxoglutarate + H+  (cytosol_0)
   Genes: ACZ81_RS09420

7. L-Glutamate:NADP+ oxidoreductase (transaminating) (rxn00085_c0), EC 1.4.1.13
   NADP + 2 L-Glutamate <=> NADPH + 2-Oxoglutarate + L-Glutamine + H+  (cytosol_0)
   Genes: ACZ81_RS15340

8. L-Glutamine amidohydrolase (rxn00189_c0), EC 3.5.1.2, 3.5.1.38, 6.3.5.4
   H2O + L-Glutamine => NH3 + L-Glutamate  (cytosol_0)
   Genes: ACZ81_RS13670 or ACZ81_RS13800 or ACZ81_RS07090 or ACZ81_RS07085 or ACZ81_RS06050

9. L-Glutamate:ammonia ligase (ADP-forming) (rxn00187_c0), EC 6.3.1.2
   ATP + NH3 + L-Glutamate => ADP + Phosphate + L-Glutamine + H+  (cytosol_0)
   Genes: ACZ81_RS15550

10. L glutamine D fructose 6 phosphate isomerase deaminating (rxn15064_c0), EC 2.6.1.16
   L-Glutamine + 6-O-phosphonato-beta-D-fructofuranose <=> L-Glutamate + D-Glucosamine phosphate  (cytosol_0)
   Genes: ACZ81_RS18845

11. L-Aspartate:ammonia ligase (AMP-forming) (rxn00340_c0), EC 6.3.1.1, 6.3.5.4
   ATP + NH3 + L-Aspartate => PPi + AMP + 2 H+ + L-Asparagine  (cytosol_0)
   Genes: ACZ81_RS06050 or ACZ81_RS13800

12. L-Citrulline:L-aspartate ligase (AMP-forming) (rxn01434_c0), EC 6.3.4.5
   ATP + L-Aspartate + Citrulline => PPi + AMP + 2 H+ + L-Argininosuccinate  (cytosol_0)
   Genes: ACZ81_RS02045

13. 2 Nomega L argininosuccinate arginine lyase fumarate forming (rxn00802_c0), EC 4.3.2.1
   L-Argininosuccinate <=> L-Arginine + Fumarate  (cytosol_0)
   Genes: ACZ81_RS02040

14. L-Alanine:NAD+ oxidoreductase (deaminating) (rxn00278_c0), EC 1.4.1.1
   H2O + NAD + L-Alanine <=> NADH + NH3 + Pyruvate + H+  (cytosol_0)
   Genes: ACZ81_RS10630